One subsystem of EMBL GEMs Klebsiella aerogenes KCTC 2190, a genome-scale metabolic model of Klebsiella aerogenes KCTC 2190: 8 reactions and 17 genes.
The model file names no subsystems; reactions are grouped by the subsystem or pathway that their identifiers have in BiGG, VMH, KEGG or MetaCyc, so a group may be only a fragment of its pathway.

1. Alanine racemase, EC 5.1.1.1
   L-Alanine ⇌ D-Alanine  (cytosol)
   Genes: YP_004591898.1 or YP_004594597.1

2. D-Amino acid dehydrogenase, EC 1.4.99.1
   D-Alanine + Flavin adenine dinucleotide oxidized + H2O → Flavin adenine dinucleotide reduced + Ammonium + Pyruvate  (cytosol)
   Genes: YP_004593593.1 or YP_004594598.1

3. L-alanine transaminase, EC 2.6.1.2
   2-Oxoglutarate + L-Alanine ⇌ L-Glutamate + Pyruvate  (cytosol)
   Genes: YP_004590268.1 or YP_004592229.1 or YP_004595060.1

4. Aspartate transaminase, EC 2.6.1.1
   2-Oxoglutarate + L-Aspartate ⇌ L-Glutamate + Oxaloacetate  (cytosol)
   Genes: YP_004591570.1 or YP_004592229.1 or YP_004592771.1 or YP_004592778.1 or YP_004592941.1 or YP_004593240.1

5. L-asparaginase, EC 3.5.1.38
   L-Asparagine + H2O → L-Aspartate + Ammonium  (cytosol)
   Genes: YP_004593140.1 or YP_004594521.1

6. Asparagine synthase (glutamine-hydrolysing), EC 6.3.5.4
   L-Aspartate + ATP + L-Glutamine + H2O → AMP + L-Asparagine + L-Glutamate + H+ + Diphosphate  (cytosol)
   Genes: YP_004592986.1

7. Asparagine synthetase, EC 6.3.1.1
   L-Aspartate + ATP + Ammonium → AMP + L-Asparagine + H+ + Diphosphate  (cytosol)
   Genes: YP_004591648.1

8. L-aspartase, EC 4.3.1.1
   L-Aspartate → Fumarate + Ammonium  (cytosol)
   Genes: YP_004592022.1

Subsystem: Alanine and Aspartate Metabolism